TCA Cycle (SMP0509756)

Organism: Escherichia coli str. K-12 substr. MG1655
Category: Metabolite Pathway / Metabolic
Propagated by homology from SMP0000802

Description
The citric acid cycle (also named tricarboxylic acid (TCA) cycle or the Krebs cycle), is a collection of 9 enzyme-catalyzed chemical reactions that occur in all living cells undergoing aerobic respiration. The citric acid cycle itself was officially identified in 1937 by Hans Adolf Krebs, who received the Nobel Prize for this discovery in 1953. In eukaryotes, the citric acid cycle occurs in the mitochondria. In prokaryotes, the TCA cycle occurs in the cytoplasm. The TCA cycle starts with acetyl-CoA, which is the “fuel†for the entire cycle. This important molecule comes from the breakdown of glycogen (a stored form of glucose), fats, and many amino acids. At beginning, acetyl-CoA first transfers its 2-carbon acetyl group to the 4-carbon acceptor compound called oxaloacetate to form the 6-carbon compound (citrate) for which the cycle is named. The resulting citrate will have numbers of chemical transformations, whereby it loses one carboxyl group (leading to the 5-carbon compound called alpha-ketoglutarate) and then a second carboxyl group (leading to the 4-carbon compound called succinate). Succinate molecule is further oxidized to fumarate, then malate and finally oxaloacetate. The regeneration of the 4-carbon oxaloacetate, allows the TCA cycle to continue. Oxidation step generates energy that is transferring energy-rich electrons for NAD+ to form NADH in TCA cycle. Each acetyl group will generate 3 NADH in TCA cycle.

References
PMID 9421904, PMID 1541275, PMID 9097039, PMID 8202364, PMID 9278503, PMID 16738553, PMID 9352899, PMID 3112144, PMID 8905232, PMID 6376123, PMID 6376124, PMID 6352260, PMID 3002435, PMID 9097040